De Novo Triacylglycerol Biosynthesis TG(20:0/i-19:0/a-25:0) (SMP0034289, PW035191)

Organism: Homo sapiens
Category: Metabolite Pathway / Metabolic

Description
A triglyceride (TG, triacylglycerol, TAG, or triacylglyceride) is an ester derived from glycerol and three fatty acids. Triglycerides are the main constituents of body fat in humans and other animals, as well as vegetable fat. They are also present in the blood to enable the bidirectional transference of adipose fat and blood glucose from the liver, and are a major component of human skin oils. (Wikipedia) De novo biosynthesis of triglycerides is also known as the phosphatidic acid pathway, and it is mainly associated with the liver and adipose tissue. All membrane-localized enzymes are coloured dark green in the image. First, dihydroxyacetone phosphate (or glycerone phosphate) from glycolysis is used by the cytosolic enzyme glycerol-3-phosphate dehydrogenase [NAD(+)] to synthesize sn-glycerol 3-phosphate. Second, the mitochondrial outer membrane enzyme glycerol-3-phosphate acyltransferase esterifies an acyl-group to the sn-1 position of sn-glycerol 3-phosphate to form 1-acyl-sn-glycerol 3-phosphate (lysophosphatidic acid or LPA). The next three steps are localized to the endoplasmic reticulum membrane. The enzyme 1-acyl-sn-glycerol-3-phosphate acyltransferase converts LPA into phosphatidic acid (1,2-diacyl-sn-glycerol 3-phosphate) by esterifying an acyl-group to the sn-2 position of the glycerol backbone. Next, magnesium-dependent phosphatidate phosphatase catalyzes the conversion of phosphatidic acid into diacylglycerol. Last, the enzyme diacylglycerol O-acyltransferase synthesizes triacylglycerol from diacylglycerol and a fatty acyl-CoA.

Reactions and transport
1. NADH + Dihydroxyacetone phosphate + Hydrogen Ion => NAD + Glycerol 3-phosphate; catalyst: Glycerol-3-phosphate dehydrogenase [NAD(+)], cytoplasmic (GPD1)
2. Eicosanoyl-CoA + Glycerol 3-phosphate => Coenzyme A + LPA(20:0/0:0); catalyst: Glycerol-3-phosphate acyltransferase 1, mitochondrial (GPAM)
3. LPA(20:0/0:0) + Isononadecanoyl-CoA => Coenzyme A + PA(20:0/i-19:0); catalyst: 1-acyl-sn-glycerol-3-phosphate acyltransferase alpha (AGPAT1)
4. PA(20:0/i-19:0) + Water => Phosphate + DG(20:0/i-19:0/0:0); catalyst: Phosphatidate phosphatase LPIN1 (LPIN1)
5. Anteisopentacosanoyl-CoA + DG(20:0/i-19:0/0:0) => TG(20:0/i-19:0/a-25:0) + Coenzyme A; catalyst: Diacylglycerol O-acyltransferase 1 (DGAT1)

Linked pathways
Glycolysis via Dihydroxyacetone phosphate

Proteins
Glycerol-3-phosphate acyltransferase 1, mitochondrial (GPAM, Q9HCL2); Glycerol-3-phosphate dehydrogenase [NAD(+)], cytoplasmic (GPD1, P21695); 1-acyl-sn-glycerol-3-phosphate acyltransferase alpha (AGPAT1, Q99943); Diacylglycerol O-acyltransferase 1 (DGAT1, O75907); Phosphatidate phosphatase LPIN1 (LPIN1, Q14693)

Metabolites
Anteisopentacosanoyl-CoA; Coenzyme A; DG(20:0/i-19:0/0:0); Dihydroxyacetone phosphate; Eicosanoyl-CoA; Glycerol 3-phosphate; Hydrogen Ion; Isononadecanoyl-CoA; LPA(20:0/0:0); NAD; NADH; PA(20:0/i-19:0); Phosphate; TG(20:0/i-19:0/a-25:0); Water

References
PMID 18238778, PMID 21873652, PMID 16214399, PMID 8944226, PMID 24549054, PMID 7772607, PMID 14702039, PMID 17974005